# Metabolic pathways - Nasonia vitripennis (jewel wasp) (part 5 of 9)
KEGG pathway nvi01100
Organism: Nasonia vitripennis (jewel wasp) (Eukaryotes > Animals > Insects > Hymenoptera)
The steps and any description are KEGG's general ones. This genome's genes are matched to them by orthology.

[Ornithine-ammonia cycle (module M00978, partly present)]
4. L-Citrulline <=> N-(L-Arginino)succinate. ATP + L-Citrulline + L-Aspartate <=> AMP + Diphosphate + N-(L-Arginino)succinate (R01954, EC 6.3.4.5). Catalysed by argininosuccinate synthase: Ass (100119510).
5. N-(L-Arginino)succinate <=> L-Arginine. N-(L-Arginino)succinate <=> Fumarate + L-Arginine (R01086, EC 4.3.2.1). Catalysed by argininosuccinate lyase: Argl (100121658).
6. L-Arginine <=> CO2 + Ammonia. Reaction R13308. No gene is listed for this step.

[Inositol phosphate metabolism, Ins(1,3,4,5)P4 => Ins(1,3,4)P3 => myo-inositol (module M00131, partly present)]
1. 1D-myo-Inositol 1,3,4,5-tetrakisphosphate <=> 1D-myo-Inositol 1,3,4-trisphosphate. 1D-myo-Inositol 1,3,4,5-tetrakisphosphate + H2O <=> 1D-myo-Inositol 1,3,4-trisphosphate + Orthophosphate (R03430, EC 3.1.3.56). Catalysed by inositol polyphosphate 5-phosphatase INPP5A: 5PtaseI (100117462); inositol polyphosphate 5-phosphatase INPP5J/K: 100123979.
2. 1D-myo-Inositol 1,3,4-trisphosphate <=> D-myo-Inositol 3,4-bisphosphate. 1D-myo-Inositol 1,3,4-trisphosphate + H2O <=> D-myo-Inositol 3,4-bisphosphate + Orthophosphate (R03427, EC 3.1.3.57). Catalysed by inositol polyphosphate 1-phosphatase: Ipp (100122810).
3. D-myo-Inositol 3,4-bisphosphate <=> 1D-myo-Inositol 3-phosphate. Reaction R04372. No gene is listed for this step.
4. 1D-myo-Inositol 3-phosphate <=> myo-Inositol. 1D-myo-Inositol 3-phosphate + H2O <=> myo-Inositol + Orthophosphate (R01187, EC 3.1.3.25). Catalysed by myo-inositol-1(or 4)-monophosphatase: 100114763.

[Catecholamine biosynthesis, tyrosine => dopamine => noradrenaline => adrenaline (module M00042, partly present)]
1. L-Tyrosine <=> 3,4-Dihydroxy-L-phenylalanine. Tetrahydrobiopterin + L-Tyrosine + Oxygen <=> 3,4-Dihydroxy-L-phenylalanine + Dihydrobiopterin + H2O (R01815, EC 1.14.16.2). Catalysed by tyrosine 3-monooxygenase: ple (100116056).
2. 3,4-Dihydroxy-L-phenylalanine <=> Dopamine. 3,4-Dihydroxy-L-phenylalanine <=> Dopamine + CO2 (R02080, EC 4.1.1.28). Catalysed by aromatic-L-amino-acid/L-tryptophan decarboxylase: Ddc (100119990), 100120061.
3. Dopamine <=> L-Noradrenaline. Dopamine + 2 Ascorbate + Oxygen <=> L-Noradrenaline + 2 Monodehydroascorbate + H2O (R02535, EC 1.14.17.1). Catalysed by dopamine beta-monooxygenase: Tbh (100119029).
4. L-Noradrenaline <=> L-Adrenaline. Reaction R02533. No gene is listed for this step.

[Dermatan sulfate degradation (module M00076, partly present)]
1. Dermatan sulfate <=> (GalNAc)2 (GlcA)1 (LIdoA)1 (S)3. Reaction R07820. No gene is listed for this step.
2. (GalNAc)2 (GlcA)1 (LIdoA)1 (S)3 <=> (GalNAc)2 (GlcA)1 (LIdoA)1 (S)2. G13041 + H2O <=> G13042 + Sulfate (R07821, EC 3.1.6.13). Catalysed by iduronate 2-sulfatase: Ids.
3. (GalNAc)2 (GlcA)1 (LIdoA)1 (S)2 <=> (GalNAc)2 (GlcA)1 (S)2. Reaction R07822. No gene is listed for this step.
4. (GalNAc)2 (GlcA)1 (S)2 <=> (GalNAc)2 (GlcA)1 (S)1. G12336 + H2O <=> G13043 + Sulfate (R07823, EC 3.1.6.12). Catalysed by arylsulfatase B: 100120225, 100120251, 100121172, 100122775, 100123823.
5. (GalNAc)2 (GlcA)1 (S)1 <=> DWA-2. G13043 + H2O <=> DWA-2 + N-Acetylgalactosamine (R07824, EC 3.2.1.35). Catalysed by hyaluronoglucosaminidase: 100115714.

[C19-Steroid hormone biosynthesis, pregnenolone => testosterone => dihydrotestosterone (module M00976, partly present)]
1. Pregnenolone <=> 17alpha-Hydroxypregnenolone. Reaction R03783. No gene is listed for this step.
2. 17alpha-Hydroxypregnenolone <=> Dehydroepiandrosterone. Reaction R08517. No gene is listed for this step.
3. Dehydroepiandrosterone <=> Androstenedione. Dehydroepiandrosterone + NAD+ <=> Androstenedione + NADH + H+ (R01837, EC 1.1.1.145, 5.3.3.1). Catalysed by 3beta-hydroxy-Delta5-steroid dehydrogenase / steroid Delta-isomerase: 100120136.
4. Androstenedione <=> Testosterone. Testosterone + NAD+ <=> Androstenedione + NADH + H+ (R01836, EC 1.1.1.239). Catalysed by 17beta-estradiol 17-dehydrogenase / 3alpha(17beta)-hydroxysteroid dehydrogenase (NAD+) / 3-oxoacyl-[acyl-carrier protein] reductase alpha subunit: 100121832.
5. Testosterone <=> Dihydrotestosterone. Dihydrotestosterone + NADP+ <=> Testosterone + NADPH + H+ (R02497, EC 1.3.1.22). Catalysed by 3-oxo-5-alpha-steroid 4-dehydrogenase 3 / polyprenol reductase: 100119448.

[Melatonin biosynthesis, animals, tryptophan => serotonin => melatonin (module M00037, partly present)]
1. L-Tryptophan <=> 5-Hydroxy-L-tryptophan. Tetrahydrobiopterin + L-Tryptophan + Oxygen <=> 5-Hydroxy-L-tryptophan + Dihydrobiopterin + H2O (R01814, EC 1.14.16.4). Catalysed by tryptophan 5-monooxygenase: Trhn (100123183).
2. 5-Hydroxy-L-tryptophan <=> Serotonin. 5-Hydroxy-L-tryptophan <=> Serotonin + CO2 (R02701, EC 4.1.1.28). Catalysed by aromatic-L-amino-acid/L-tryptophan decarboxylase: Ddc, 100120061.
3. Serotonin <=> N-Acetylserotonin. Reaction R02911. No gene is listed for this step.
4. N-Acetylserotonin <=> Melatonin. Reaction R03130. No gene is listed for this step.

[Phosphatidylethanolamine (PE) biosynthesis, PA => PS => PE (module M00093, partly present)]
1. Phosphatidate <=> CDP-diacylglycerol. CTP + Phosphatidate <=> Diphosphate + CDP-diacylglycerol (R01799, EC 2.7.7.41). Catalysed by phosphatidate cytidylyltransferase: Cds (100115960).
2. CDP-diacylglycerol <=> Phosphatidylserine. Reaction R01800. No gene is listed for this step.
3. Phosphatidylserine <=> Phosphatidylethanolamine. Phosphatidylserine <=> Phosphatidylethanolamine + CO2 (R02055, EC 4.1.1.65). Catalysed by phosphatidylserine decarboxylase: Pisd (100123766).

[Further reactions]
  (25R)-3alpha,7alpha,12alpha-Trihydroxy-5beta-cholestan-26-oyl-CoA <=> (25S)-3alpha,7alpha,12alpha-Trihydroxy-5beta-cholestan-26-oyl-CoA (R08734, EC 5.1.99.4). Catalysed by alpha-methylacyl-CoA racemase: Amacr (100116265).
  (25R)-3alpha,7alpha-Dihydroxy-5beta-cholestanoyl-CoA <=> (25S)-3alpha,7alpha-Dihydroxy-5beta-cholestanoyl-CoA (R08739, EC 5.1.99.4). Catalysed by alpha-methylacyl-CoA racemase: Amacr.
  Isofucosterol <=> beta-Sitosterol. Isofucosterol + NADPH + H+ <=> beta-Sitosterol + NADP+ (R07488, EC 1.3.1.-). Catalysed by Delta24-sterol reductase: 100123384.
  24-Methylenecholesterol <=> Campesterol. 24-Methylenecholesterol + NADPH + H+ <=> Campesterol + NADP+ (R07493, EC 1.3.1.-). Catalysed by Delta24-sterol reductase: 100123384.
  4,4-Dimethyl-5alpha-cholesta-8,14,24-trien-3beta-ol <=> 14-Demethyllanosterol. 14-Demethyllanosterol + NADP+ <=> 4,4-Dimethyl-5alpha-cholesta-8,14,24-trien-3beta-ol + NADPH + H+ (R05639, EC 1.3.1.70). Catalysed by Delta14-sterol reductase (lamin-B receptor): LBR (100123600).
  Zymosterol <=> 5alpha-Cholest-8-en-3beta-ol. Zymosterol + NADPH + H+ <=> 5alpha-Cholest-8-en-3beta-ol + NADP+ (R07498, EC 1.3.1.72). Catalysed by Delta24-sterol reductase: 100123384.
  OPC8-CoA <=> trans-2-Enoyl-OPC8-CoA. OPC8-CoA + FAD <=> trans-2-Enoyl-OPC8-CoA + FADH2 (R07888, EC 1.3.3.6). Catalysed by acyl-CoA oxidase: ACOX1, 100119298, Acox3.
  OPC6-CoA <=> trans-2-Enoyl-OPC6-CoA. OPC6-CoA + FAD <=> trans-2-Enoyl-OPC6-CoA + FADH2 (R07892, EC 1.3.3.6). Catalysed by acyl-CoA oxidase: ACOX1, 100119298, Acox3.
  OPC4-CoA <=> trans-2-Enoyl-OPC4-CoA. OPC4-CoA + FAD <=> trans-2-Enoyl-OPC4-CoA + FADH2 (R07896, EC 1.3.3.6). Catalysed by acyl-CoA oxidase: ACOX1, 100119298, Acox3.
  4-Coumarate <=> p-Coumaroyl-CoA. ATP + 4-Coumarate + CoA <=> AMP + Diphosphate + p-Coumaroyl-CoA (R01616, EC 6.2.1.12). Catalysed by 4-coumarate--CoA ligase: 100113714, 100116192, 100116513, 100119395, 100121108, 100121265, 100121299, 100124173, 100678103, 100678117, 107980716, 107980731.
  Pyruvate <=> Oxaloacetate. ATP + Pyruvate + HCO3- <=> ADP + Orthophosphate + Oxaloacetate (R00344, EC 6.4.1.1). Catalysed by pyruvate carboxylase: PCB (100115516).
  Citrate <=> Acetyl-CoA. ATP + Citrate + CoA <=> ADP + Orthophosphate + Acetyl-CoA + Oxaloacetate (R00352, EC 2.3.3.8). Catalysed by ATP citrate (pro-S)-lyase: ATPCL (100119651).
  2-Oxoglutarate <=> L-Glutamate. L-Glutamate + NADP+ + H2O <=> 2-Oxoglutarate + Ammonia + NADPH + H+ (R00248, EC 1.4.1.3). Catalysed by glutamate dehydrogenase (NAD(P)+): Gdh (100123602).
  D-Erythrose 4-phosphate + Glycerone phosphate <=> Sedoheptulose 1,7-bisphosphate. Sedoheptulose 1,7-bisphosphate <=> Glycerone phosphate + D-Erythrose 4-phosphate (R01829, EC 4.1.2.13). Catalysed by fructose-bisphosphate aldolase, class I: Ald1.
  3-Methyl-2-oxobutanoic acid <=> L-Valine. L-Valine + 2-Oxoglutarate <=> 3-Methyl-2-oxobutanoic acid + L-Glutamate (R01214, EC 2.6.1.42). Catalysed by branched-chain amino acid aminotransferase: Bcat.
  (S)-3-Methyl-2-oxopentanoic acid <=> L-Isoleucine. L-Isoleucine + 2-Oxoglutarate <=> (S)-3-Methyl-2-oxopentanoic acid + L-Glutamate (R02199, EC 2.6.1.42). Catalysed by branched-chain amino acid aminotransferase: Bcat.
  Dolichyl phosphate D-mannose + [Protein]-L-serine <=> (Man)1 (Ser/Thr)1. Dolichyl phosphate D-mannose + [Protein]-L-serine <=> Dolichyl phosphate + G13027 (R07620, EC 2.4.1.109). Catalysed by dolichyl-phosphate-mannose-protein mannosyltransferase: twisted (100115271), rt (100119205).
  (GalNAc)1 (GlcNAc)1 (Man)1 (Rib-ol)1 (P)2 (Ser/Thr)1 <=> (GalNAc)1 (GlcNAc)1 (Man)1 (Rib-ol)2 (P)3 (Ser/Thr)1. G13093 + CDP-ribitol <=> G13094 + CMP (R12295, EC 2.7.8.-). Catalysed by fukutin-related protein: 100118812.
  (GalNAc)1 (GlcNAc)1 (Man)1 (Rib-ol)2 (Xyl)1 (P)3 (Ser/Thr)1 <=> (GalNAc)1 (GlcA)1 (GlcNAc)1 (Man)1 (Rib-ol)2 (Xyl)1 (P)3 (Ser/Thr)1. G13095 + UDP-D-glucuronate <=> G13096 + UDP (R12296, EC 2.4.1.-). Catalysed by beta-1,4-glucuronyltransferase 1: 100114967, 100119277, 100121932.
  (GalNAc)1 (GlcA)1 (GlcNAc)1 (Man)1 (Rib-ol)2 (Xyl)1 (P)3 (Ser/Thr)1 <=> (GalNAc)1 (GlcA)1 (GlcNAc)1 (Man)1 (Rib-ol)2 (Xyl)2 (P)3 (Ser/Thr)1. G13096 + UDP-D-xylose <=> G13097 + UDP (R12297, EC 2.4.2.-). Catalysed by glycosyltransferase-like protein LARGE: 100118066.
  (GalNAc)1 (GlcA)1 (GlcNAc)1 (Man)1 (Rib-ol)2 (Xyl)2 (P)3 (Ser/Thr)1 <=> (GalNAc)1 (GlcA)2 (GlcNAc)1 (Man)1 (Rib-ol)2 (Xyl)2 (P)3 (Ser/Thr)1. G13097 + UDP-D-glucuronate <=> G13098 + UDP (R12298, EC 2.4.1.-). Catalysed by glycosyltransferase-like protein LARGE: 100118066.
  D-Glycerate <=> 2-Phospho-D-glycerate. D-Glycerate + ATP <=> 2-Phospho-D-glycerate + ADP (R08572, EC 2.7.1.165). Catalysed by glycerate 2-kinase: 100124224.
  Malonyl-[acp] methyl ester <=> 3-Ketoglutaryl-[acp] methyl ester. Malonyl-[acp] methyl ester + Malonyl-[acyl-carrier protein] <=> 3-Ketoglutaryl-[acp] methyl ester + CO2 + Acyl-carrier protein (R10115, EC 2.3.1.179). Catalysed by 3-oxoacyl-[acyl-carrier-protein] synthase II: 100121061.
  Glutaryl-[acp] methyl ester <=> 3-Ketopimeloyl-[acp] methyl ester. Glutaryl-[acp] methyl ester + Malonyl-[acyl-carrier protein] <=> 3-Ketopimeloyl-[acp] methyl ester + CO2 + Acyl-carrier protein (R10119, EC 2.3.1.179). Catalysed by 3-oxoacyl-[acyl-carrier-protein] synthase II: 100121061.
  Uridine <=> alpha-D-Ribose 1-phosphate. Uridine + Orthophosphate <=> Uracil + alpha-D-Ribose 1-phosphate (R01876, EC 2.4.2.3). Catalysed by uridine phosphorylase: 100123316, 100123323.
  Riboflavin <=> FMN. ATP + Riboflavin <=> ADP + FMN (R00549, EC 2.7.1.26). Catalysed by riboflavin kinase: Rfk (100122227).
  FMN <=> FAD. ATP + FMN <=> Diphosphate + FAD (R00161, EC 2.7.7.2). Catalysed by FAD synthetase: 100124208, 100678311.
  5-Methoxy-2-methyl-3-(all-trans-polyprenyl)benzene-1,4-diol <=> 3-Demethylubiquinol. 5-Methoxy-2-methyl-3-(all-trans-polyprenyl)benzene-1,4-diol + Reduced acceptor + Oxygen <=> 3-Demethylubiquinol + Acceptor + H2O (R12067, EC 1.14.99.60). Catalysed by 3-demethoxyubiquinol 3-hydroxylase: Coq7.
  L-Cystathionine <=> L-Homocysteine. L-Cystathionine + H2O <=> L-Homocysteine + Ammonia + Pyruvate (R01286, EC 4.4.1.13). Catalysed by kynurenine---oxoglutarate transaminase / cysteine-S-conjugate beta-lyase / glutamine---phenylpyruvate transaminase: 100117928, 100118876, Kyat (100119206), 100119464, 100123571, 100123578, 100123582, 100679128, 107980871.
  Cob(II)yrinate a,c diamide <=> Adenosyl cobyrinate a,c diamide. 2 ATP + 2 Cob(II)yrinate a,c diamide + [Reduced NADPH---hemoprotein reductase] <=> 2 Triphosphate + 2 Adenosyl cobyrinate a,c diamide + [Oxidized NADPH---hemoprotein reductase] (R12184, EC 2.5.1.17). Catalysed by cob(I)alamin adenosyltransferase: 116416195.
  5-Carboxy-2-pentenoyl-CoA <=> (3S)-3-Hydroxyadipyl-CoA. 5-Carboxy-2-pentenoyl-CoA + H2O <=> (3S)-3-Hydroxyadipyl-CoA (R06942, EC 4.2.1.17). Catalysed by enoyl-CoA hydratase: Echs1; enoyl-CoA hydratase / long-chain 3-hydroxyacyl-CoA dehydrogenase: Mtpalpha.
  L-Tryptophan <=> L-Formylkynurenine. L-Tryptophan + Oxygen <=> L-Formylkynurenine (R00678, EC 1.13.11.11). Catalysed by tryptophan 2,3-dioxygenase: vermilion (100114839).
  L-Formylkynurenine <=> L-Kynurenine. L-Formylkynurenine + H2O <=> Formate + L-Kynurenine (R01959, EC 3.5.1.9). Catalysed by arylformamidase: KFase (100678019).
  L-Kynurenine <=> 3-Hydroxy-L-kynurenine. L-Kynurenine + Oxygen + NADPH + H+ <=> 3-Hydroxy-L-kynurenine + NADP+ + H2O (R01960, EC 1.14.13.9). Catalysed by kynurenine 3-monooxygenase: cn (100118238).
  Deamino-NAD+ <=> NAD+. ATP + Deamino-NAD+ + L-Glutamine + H2O <=> AMP + Diphosphate + NAD+ + L-Glutamate (R00257, EC 6.3.5.1). Catalysed by NAD+ synthase (glutamine-hydrolysing): Nadsyn (100120553).
  D-Fructose 6-phosphate <=> D-Mannose 6-phosphate. D-Mannose 6-phosphate <=> D-Fructose 6-phosphate (R00772, EC 5.3.1.8). Catalysed by mannose-6-phosphate isomerase: Mpi (100119215).
  Oxaloacetate <=> L-Aspartate. L-Aspartate + 2-Oxoglutarate <=> Oxaloacetate + L-Glutamate (R00355, EC 2.6.1.1). Catalysed by aspartate aminotransferase, cytoplasmic: Got1; aspartate aminotransferase, mitochondrial: Got2.
  Pyruvate <=> L-Alanine. L-Alanine + 2-Oxoglutarate <=> Pyruvate + L-Glutamate (R00258, EC 2.6.1.2). Catalysed by alanine transaminase: 100116238.
  Glycine <=> 5-Aminolevulinate. Succinyl-CoA + Glycine <=> 5-Aminolevulinate + CoA + CO2 (R00830, EC 2.3.1.37). Catalysed by 5-aminolevulinate synthase: Alas (100119347).
  7,8-Dihydroneopterin 3'-triphosphate <=> 6-Carboxy-5,6,7,8-tetrahydropterin. 7,8-Dihydroneopterin 3'-triphosphate + H2O <=> 6-Carboxy-5,6,7,8-tetrahydropterin + Acetaldehyde + Triphosphate (R09959, EC 4.1.2.50). Catalysed by 6-pyruvoyltetrahydropterin/6-carboxytetrahydropterin synthase: purple.
  Acetate <=> Acetyl-CoA. ATP + Acetate + CoA <=> AMP + Diphosphate + Acetyl-CoA (R00235, EC 6.2.1.1). Catalysed by acetyl-CoA synthetase: AcCoAS (100114726).
  L-Gulonate <=> L-Gulono-1,4-lactone. L-Gulono-1,4-lactone + H2O <=> L-Gulonate (R02933, EC 3.1.1.17). Catalysed by gluconolactonase: 100113493.
  2-Oxo-3-hydroxy-4-phosphobutanoate <=> O-Phospho-4-hydroxy-L-threonine. O-Phospho-4-hydroxy-L-threonine + 2-Oxoglutarate <=> 2-Oxo-3-hydroxy-4-phosphobutanoate + L-Glutamate (R05085, EC 2.6.1.52). Catalysed by phosphoserine aminotransferase: 100116064.
  Pyridoxine phosphate <=> Pyridoxal phosphate. Pyridoxine phosphate + Oxygen <=> Hydrogen peroxide + Pyridoxal phosphate (R00278, EC 1.4.3.5). Catalysed by pyridoxamine 5'-phosphate oxidase: 100678935, 116417665.
  Thiamin monophosphate <=> Thiamine. Thiamin monophosphate + H2O <=> Thiamine + Orthophosphate (R02135, EC 3.1.3.1, 3.1.3.2). Catalysed by alkaline phosphatase: Alp12, 100119466; low molecular weight phosphotyrosine protein phosphatase: 100119711, 100122750.
  Thiamine <=> Thiamin diphosphate. ATP + Thiamine <=> AMP + Thiamin diphosphate (R00619, EC 2.7.6.2). Catalysed by thiamine pyrophosphokinase: 100118597, 100121024.
  L-Tryptophan <=> Tryptamine. L-Tryptophan <=> Tryptamine + CO2 (R00685, EC 4.1.1.105, 4.1.1.28). Catalysed by aromatic-L-amino-acid/L-tryptophan decarboxylase: Ddc, 100120061.
  17alpha-Hydroxypregnenolone <=> 17alpha-Hydroxyprogesterone. 17alpha-Hydroxypregnenolone + NAD+ <=> 17alpha-Hydroxyprogesterone + NADH + H+ (R03327, EC 1.1.1.145, 5.3.3.1). Catalysed by 3beta-hydroxy-Delta5-steroid dehydrogenase / steroid Delta-isomerase: 100120136.
  Pregnenolone <=> Progesterone. Pregnenolone + NAD+ <=> Progesterone + NADH + H+ (R02216, EC 1.1.1.145, 5.3.3.1). Catalysed by 3beta-hydroxy-Delta5-steroid dehydrogenase / steroid Delta-isomerase: 100120136.
  [Protein]-L-serine + UDP-N-acetyl-D-galactosamine <=> Tn antigen. UDP-N-acetyl-D-galactosamine + [Protein]-L-serine <=> UDP + Tn antigen (R05907, EC 2.4.1.41). Catalysed by polypeptide N-acetylgalactosaminyltransferase: 100116583, 100117315, Pgant5 (100117924), Pgant7 (100118765), Pgant35A (100118787), Pgant2 (100120429), 100120912, Pgant9 (100121727), 100123830.
  Tn antigen <=> Thomsen-Friedenreich antigen. UDP-D-galactose + Tn antigen <=> UDP + Thomsen-Friedenreich antigen (R05908, EC 2.4.1.122). Catalysed by glycoprotein-N-acetylgalactosamine 3-beta-galactosyltransferase: C1GalTA (100120600).
  L-Cystathionine <=> L-Cysteine. L-Cystathionine + H2O <=> L-Cysteine + Ammonia + 2-Oxobutanoate (R01001, EC 4.4.1.1). Catalysed by cystathionine gamma-lyase: Cth (100116486), 100123412.
  N-Acetylneuraminate 9-phosphate <=> N-Acetylneuraminate. N-Acetylneuraminate 9-phosphate + H2O <=> N-Acetylneuraminate + Orthophosphate (R01805, EC 3.1.3.29). Catalysed by N-acylneuraminate-9-phosphatase: 100114567.
  L-Tyrosine <=> Tyramine. L-Tyrosine <=> Tyramine + CO2 (R00736, EC 4.1.1.28). Catalysed by aromatic-L-amino-acid/L-tryptophan decarboxylase: Ddc, 100120061.
  D-Fructose 6-phosphate <=> D-Glucosamine 6-phosphate. L-Glutamine + D-Fructose 6-phosphate <=> L-Glutamate + D-Glucosamine 6-phosphate (R00768, EC 2.6.1.16). Catalysed by glutamine---fructose-6-phosphate transaminase (isomerizing): 100122547.
  (2R)-3-Sulfolactate <=> 3-Sulfopyruvate. (2R)-3-Sulfolactate + NAD+ <=> 3-Sulfopyruvate + NADH + H+ (R07136, EC 1.1.1.37). Catalysed by malate dehydrogenase: Mdh1, 103315828; malate dehydrogenase: Mdh2, 100123916, 116416910.
  N-Acetylornithine <=> L-Ornithine. N-Acetylornithine + H2O <=> Acetate + L-Ornithine (R00669, EC 3.5.1.14). Catalysed by aminoacylase: 100114283.
  L-Aspartate <=> beta-Alanine. L-Aspartate <=> beta-Alanine + CO2 (R00489, EC 4.1.1.11, 4.1.1.15). Catalysed by glutamate decarboxylase: Gad1; sulfinoalanine decarboxylase / aspartate 1-decarboxylase: 100120182, black (100122545).
  Spermine <=> 3-Aminopropanal. Spermine + Oxygen + H2O <=> Spermidine + 3-Aminopropanal + Hydrogen peroxide (R09076, EC 1.5.3.16). Catalysed by spermine oxidase: 100118231, 100120025, 100124087.
  3-Aminopropanal <=> beta-Alanine. 3-Aminopropanal + NAD+ + H2O <=> beta-Alanine + NADH + H+ (R00904, EC 1.2.1.3). Catalysed by aldehyde dehydrogenase (NAD+): 100119724, 100119754, Aldh; aldehyde dehydrogenase family 7 member A1: Aldh7A1.
  N-Acetyl-alpha-D-galactosamine 1-phosphate <=> UDP-N-acetyl-D-galactosamine. UTP + N-Acetyl-alpha-D-galactosamine 1-phosphate <=> Diphosphate + UDP-N-acetyl-D-galactosamine (R10183, EC 2.7.7.83). Catalysed by UDP-N-acetylglucosamine/UDP-N-acetylgalactosamine diphosphorylase: mmy.
  N4-Acetylaminobutanal <=> 4-Acetamidobutanoate. N4-Acetylaminobutanal + NAD+ + H2O <=> 4-Acetamidobutanoate + NADH + H+ (R05050, EC 1.2.1.3). Catalysed by aldehyde dehydrogenase (NAD+): 100119724, 100119754, Aldh; aldehyde dehydrogenase family 7 member A1: Aldh7A1.
  (S)-Malate <=> Pyruvate + CO2. (S)-Malate + NADP+ <=> Pyruvate + CO2 + NADPH + H+ (R00216, EC 1.1.1.40). Catalysed by malate dehydrogenase (oxaloacetate-decarboxylating)(NADP+): Men-b (100121413), Men (100124190).
  Sulfate <=> Adenylyl sulfate. ATP + Sulfate <=> Diphosphate + Adenylyl sulfate (R00529, EC 2.7.7.4). Catalysed by 3'-phosphoadenosine 5'-phosphosulfate synthase: Papss (100115439).
  Adenylyl sulfate <=> 3'-Phosphoadenylyl sulfate. ATP + Adenylyl sulfate <=> ADP + 3'-Phosphoadenylyl sulfate (R00509, EC 2.7.1.25). Catalysed by 3'-phosphoadenosine 5'-phosphosulfate synthase: Papss.
  2,5-Dioxopentanoate <=> 2-Oxoglutarate. 2,5-Dioxopentanoate + NADP+ + H2O <=> 2-Oxoglutarate + NADPH + H+ (R00264, EC 1.2.1.3). Catalysed by aldehyde dehydrogenase (NAD+): 100119724, 100119754, Aldh.
  Phenylpyruvate <=> L-Phenylalanine. L-Phenylalanine + 2-Oxoglutarate <=> Phenylpyruvate + L-Glutamate (R00694, EC 2.6.1.1, 2.6.1.5). Catalysed by tyrosine aminotransferase: Tat; aspartate aminotransferase, cytoplasmic: Got1; aspartate aminotransferase, mitochondrial: Got2.
  L-Glutamate 5-semialdehyde <=> L-Glutamate. L-Glutamate 5-semialdehyde + NADP+ + H2O <=> L-Glutamate + NADPH + H+ (R13148, EC 1.2.1.88). Catalysed by 1-pyrroline-5-carboxylate dehydrogenase: P5CDh1 (100116896).
  Sarcosine <=> Glycine. Sarcosine + Tetrahydrofolate + Electron-transferring flavoprotein <=> Glycine + 5,10-Methylenetetrahydrofolate + Reduced electron-transferring flavoprotein (R00611, EC 1.5.8.3). Catalysed by sarcosine dehydrogenase: 103316656.
  UDP-glucuronate <=> UDP-D-xylose. UDP-glucuronate <=> UDP-D-xylose + CO2 (R01384, EC 4.1.1.35). Catalysed by UDP-glucuronate decarboxylase: Uxs (100122389).
  myo-Inositol <=> D-Glucuronate. myo-Inositol + Oxygen <=> D-Glucuronate + H2O (R01184, EC 1.13.99.1). Catalysed by inositol oxygenase: Miox (100117119).
  N-Acylsphingosine <=> Glucosylceramide. UDP-glucose + N-Acylsphingosine <=> UDP + Glucosylceramide (R01497, EC 2.4.1.80). Catalysed by ceramide glucosyltransferase: GlcT (100117597).
  Lactosylceramide <=> Globotriaosylceramide. UDP-D-galactose + Lactosylceramide <=> UDP + Globotriaosylceramide (R05960, EC 2.4.1.228). Catalysed by lactosylceramide 4-alpha-galactosyltransferase: 100115564.
  Lc3Cer <=> Lc4Cer. UDP-D-galactose + Lc3Cer <=> UDP + Lc4Cer (R06006, EC 2.4.1.86). Catalysed by beta-1,3-galactosyltransferase 1: 100118799.
  Hexadecanoic acid <=> Palmitoyl-CoA. ATP + Hexadecanoic acid + CoA <=> AMP + Palmitoyl-CoA + Diphosphate (R01280, EC 6.2.1.3). Catalysed by long-chain-fatty-acid---CoA ligase: Acsl (100117877), 100123982; long-chain-fatty-acid---CoA ligase: bgm (100122465).
  Ubiquinone + NADH + H+ => Ubiquinol + NAD+. Ubiquinone + NADH + H+ + 4 H+ <=> Ubiquinol + NAD+ + 4 H+ (R11945, EC 7.1.1.2). Catalysed by NADH dehydrogenase (ubiquinone) Fe-S protein 1: ND-75 (100119153); NADH dehydrogenase (ubiquinone) Fe-S protein 2: ND-49 (100114733), 100115931; NADH dehydrogenase (ubiquinone) Fe-S protein 3: ND-30 (100121574); NADH dehydrogenase (ubiquinone) Fe-S protein 7: Ndufs7 (100114406); NADH dehydrogenase (ubiquinone) Fe-S protein 8: ND-23 (100123160); NADH dehydrogenase (ubiquinone) flavoprotein 1: ND-51 (100122492); NADH dehydrogenase (ubiquinone) flavoprotein 2: ND-24 (100115243).
  Ubiquinone + Succinate <=> Ubiquinol + Fumarate (R13223, EC 1.3.5.1). Catalysed by succinate dehydrogenase (ubiquinone) flavoprotein subunit: SdhA, 100119112; succinate dehydrogenase (ubiquinone) iron-sulfur subunit: SdhB, 100117703.
  D-Ribose 5-phosphate <=> 5-Phospho-alpha-D-ribose 1-diphosphate. ATP + D-Ribose 5-phosphate <=> AMP + 5-Phospho-alpha-D-ribose 1-diphosphate (R01049, EC 2.7.6.1). Catalysed by ribose-phosphate pyrophosphokinase: Prps (100114227), 100116255.
  (Glc)3 (GlcNAc)2 (Man)9 (PP-Dol)1 + Protein asparagine <=> Dolichyl diphosphate + (Glc)3 (GlcNAc)2 (Man)9 (Asn)1. Protein asparagine + G00008 <=> Dolichyl diphosphate + G00009 (R05976, EC 2.4.99.18). Catalysed by dolichyl-diphosphooligosaccharide---protein glycosyltransferase subunit 4: 100188942; dolichyl-diphosphooligosaccharide---protein glycosyltransferase: Stt3B (100117025), Stt3A (100117843); dolichyl-diphosphooligosaccharide---protein glycosyltransferase subunit 1 (ribophorin I): Rpn1 (100116460); dolichyl-diphosphooligosaccharide---protein glycosyltransferase subunit 2 (ribophorin II): OstDelta (100117426); dolichyl-diphosphooligosaccharide---protein glycosyltransferase subunit DAD1/OST2: Dad1 (100115214); dolichyl-diphosphooligosaccharide---protein glycosyltransferase subunit DDOST/WBP1: Ost48 (100115033).
  Malonyl-[acyl-carrier protein] + Hexadecanoyl-[acp] <=> 3-Oxostearoyl-[acp]. Hexadecanoyl-[acp] + Malonyl-[acyl-carrier protein] <=> 3-Oxostearoyl-[acp] + Acyl-carrier protein + CO2 (R07762, EC 2.3.1.179). Catalysed by 3-oxoacyl-[acyl-carrier-protein] synthase II: 100121061.
  Tetradecanoyl-[acp] <=> Tetradecanoic acid. Tetradecanoyl-[acp] + H2O <=> Acyl-carrier protein + Tetradecanoic acid (R08159, EC 3.1.2.14). Catalysed by fatty acid synthase, animal type: 100119597, FASN1, 100122083, 100122099, 100124027, 100678737, 103316303.
  Hexadecanoyl-[acp] <=> Hexadecanoic acid. Hexadecanoyl-[acp] + H2O <=> Acyl-carrier protein + Hexadecanoic acid (R01706, EC 2.3.1.85). Catalysed by fatty acid synthase, animal type: 100119597, FASN1, 100122083, 100122099, 100124027, 100678737, 103316303.
  Hexadecanoic acid <=> Palmitoyl-CoA. Palmitoyl-CoA + H2O <=> CoA + Hexadecanoic acid (R01274, EC 3.1.2.22). Catalysed by palmitoyl-protein thioesterase: Ppt2 (100119223), Ppt1 (100119614).
  Palmitoyl-CoA + Retinol <=> CoA + Retinyl palmitate (R02367, EC 2.3.1.76). Catalysed by diacylglycerol O-acyltransferase 1: mdy.
  Retinol <=> Retinal. Retinol + NAD+ <=> Retinal + NADH + H+ (R02124, EC 1.1.1.1, 1.1.1.105). Catalysed by S-(hydroxymethyl)glutathione dehydrogenase / alcohol dehydrogenase: Fdh (100118368); all-trans-retinol dehydrogenase (NAD+): 100115486, firl (100117288), 100122971, 100122990.
  Links Retinol and Retinyl ester. Acyl-CoA + Retinol <=> CoA + Retinyl ester (R02366, EC 2.3.1.76). Catalysed by diacylglycerol O-acyltransferase 1: mdy.
  11-cis-Retinol <=> 11-cis-Retinyl palmitate. Palmitoyl-CoA + 11-cis-Retinol <=> CoA + 11-cis-Retinyl palmitate (R08381, EC 2.3.1.76). Catalysed by diacylglycerol O-acyltransferase 1: mdy.
  Retinol <=> Retinal. Retinol + NADP+ <=> Retinal + NADPH + H+ (R08379, EC 1.1.1.300). Catalysed by dehydrogenase/reductase SDR family member 4: DHRS4 (116417899); retinol dehydrogenase 12: 100117397, 100123396; retinol dehydrogenase 13: 100122762.
  CoA <=> Acyl-carrier protein. CoA + Apo-[acyl-carrier protein] <=> Adenosine 3',5'-bisphosphate + Acyl-carrier protein (R01625, EC 2.7.8.-). Catalysed by 4'-phosphopantetheinyl transferase: 100124004.
  Acetyl-CoA <=> Malonyl-CoA. Malonyl-CoA <=> Acetyl-CoA + CO2 (R00233, EC 4.1.1.9). Catalysed by malonyl-CoA decarboxylase: 100120093.
  Malonyl-CoA <=> Very-long-chain 3-oxoacyl-CoA. Very-long-chain acyl-CoA + Malonyl-CoA <=> Very-long-chain 3-oxoacyl-CoA + CO2 + CoA (R10825, EC 2.3.1.199). Catalysed by elongation of very long chain fatty acids protein 1: 100118619, 100123468; elongation of very long chain fatty acids protein 4: 100116202; elongation of very long chain fatty acids protein 7: 100115199, 100115239, 100115278.
  Acetoacetyl-CoA <=> Acetoacetate. Succinyl-CoA + Acetoacetate <=> Succinate + Acetoacetyl-CoA (R00410, EC 2.8.3.5). Catalysed by 3-oxoacid CoA-transferase: SCOT (100122534).
  Cholesterol <=> 7-Dehydrocholesterol. Cholesterol + Oxygen + NADH + H+ <=> 7-Dehydrocholesterol + NAD+ + 2 H2O (R11007, EC 1.14.19.21). Catalysed by cholesterol 7-desaturase: 100119735, 100119998.
  Cholesterol <=> 7-Dehydrocholesterol. Cholesterol + Oxygen + NADPH + H+ <=> 7-Dehydrocholesterol + NADP+ + 2 H2O (R11008, EC 1.14.19.21). Catalysed by cholesterol 7-desaturase: 100119735, 100119998.
  24-Methylenecholesterol <=> 24-epi-Campesterol. 24-Methylenecholesterol + NADPH + H+ <=> 24-epi-Campesterol + NADP+ (R11096, EC 1.3.1.-). Catalysed by Delta24-sterol reductase: 100123384.
  Carnosine <=> beta-Alanyl-N(pi)-methyl-L-histidine. S-Adenosyl-L-methionine + Carnosine <=> S-Adenosyl-L-homocysteine + beta-Alanyl-N(pi)-methyl-L-histidine (R02144, EC 2.1.1.22). Catalysed by carnosine N-methyltransferase: 100117153.
  beta-Alanine <=> Carnosine. Carnosine + H2O <=> beta-Alanine + L-Histidine (R01166, EC 3.4.13.18). Catalysed by cytosolic nonspecific dipeptidase: 100120037, Cndp2 (100121200), 103316591.
  3-Oxopropanoate <=> beta-Alanine. beta-Alanine + 2-Oxoglutarate <=> 3-Oxopropanoate + L-Glutamate (R00908, EC 2.6.1.19). Catalysed by 4-aminobutyrate aminotransferase / (S)-3-amino-2-methylpropionate transaminase: Gabat.
  Methylmalonate <=> (R)-Methylmalonyl-CoA. Methylmalonate + CoA + ATP <=> (R)-Methylmalonyl-CoA + AMP + Diphosphate (R03383, EC 6.2.1.-). Catalysed by malonyl-CoA/methylmalonyl-CoA synthetase: Acsf3 (100123908).
  Propanoyl-CoA <=> 2-Methylacetoacetyl-CoA. Propanoyl-CoA + Acetyl-CoA <=> CoA + 2-Methylacetoacetyl-CoA (R00927, EC 2.3.1.16). Catalysed by acetyl-CoA acyltransferase 2: yip2; acetyl-CoA acyltransferase: Mtpbeta.
  Propanoyl-CoA <=> Enzyme N6-(S-propyldihydrolipoyl)lysine. Propanoyl-CoA + Enzyme N6-(dihydrolipoyl)lysine <=> CoA + Enzyme N6-(S-propyldihydrolipoyl)lysine (R10998, EC 2.3.1.168). Catalysed by 2-oxoisovalerate dehydrogenase E2 component (dihydrolipoyl transacylase): Dbct.
  L-Glutamate <=> L-Glutamine. L-Glutamine + H2O <=> L-Glutamate + Ammonia (R00256, EC 3.5.1.2, 6.3.5.5). Catalysed by glutaminase: GLS (100117430); carbamoyl-phosphate synthase / aspartate carbamoyltransferase / dihydroorotase: rudimentary.
  2-Oxoglutarate <=> L-Glutamate. 2 L-Glutamate + NAD+ <=> L-Glutamine + 2-Oxoglutarate + NADH + H+ (R00093, EC 1.4.1.14). Catalysed by glutamate synthase (NADH): 100122109.
  L-Glutamate <=> (S)-1-Pyrroline-5-carboxylate. (S)-1-Pyrroline-5-carboxylate + NAD+ + 2 H2O <=> L-Glutamate + NADH + H+ (R00707, EC 1.2.1.88). Catalysed by 1-pyrroline-5-carboxylate dehydrogenase: P5CDh1.
  2-Oxoglutarate <=> L-Glutamate. L-Glutamate + NAD+ + H2O <=> 2-Oxoglutarate + Ammonia + NADH + H+ (R00243, EC 1.4.1.3). Catalysed by glutamate dehydrogenase (NAD(P)+): Gdh.
  Glycine + 2-Oxoglutarate <=> Glyoxylate + L-Glutamate. Glycine + H2O + Oxygen <=> Glyoxylate + Ammonia + Hydrogen peroxide (R00366, EC 1.4.3.3). Catalysed by D-amino-acid oxidase: 100118424, 100123164.
  Glyoxylate <=> Glycolate. Glycolate + NADP+ <=> Glyoxylate + NADPH + H+ (R00465, EC 1.1.1.79). Catalysed by glyoxylate/hydroxypyruvate reductase: 100116505, 100123676.
  (4R)-4-Hydroxy-2-oxoglutarate <=> L-erythro-4-Hydroxyglutamate. L-erythro-4-Hydroxyglutamate + 2-Oxoglutarate <=> (4R)-4-Hydroxy-2-oxoglutarate + L-Glutamate (R05052, EC 2.6.1.1). Catalysed by aspartate aminotransferase, cytoplasmic: Got1; aspartate aminotransferase, mitochondrial: Got2.
  L-erythro-4-Hydroxyglutamate <=> L-1-Pyrroline-3-hydroxy-5-carboxylate. L-1-Pyrroline-3-hydroxy-5-carboxylate + NAD+ + 2 H2O <=> L-erythro-4-Hydroxyglutamate + NADH + H+ (R04444, EC 1.2.1.88). Catalysed by 1-pyrroline-5-carboxylate dehydrogenase: P5CDh1.
